Pathway: Carbon metabolism - Mycoplasma anserisalpingitidis
KEGG pathway mans01200
Organism: Mycoplasma anserisalpingitidis (Prokaryotes > Bacteria > Mycoplasmatota > Mycoplasma)
Projected from a reference pathway through KEGG orthologs, so not all of it need apply to this organism.
Only part of this genome's gene assignments is listed here.
Class: Pathway map

Formaldehyde assimilation, ribulose monophosphate pathway (module M00345, partly present)
Step 1: D-Ribulose 5-phosphate + Formaldehyde <=> D-arabino-Hex-3-ulose 6-phosphate. Reaction R05338.
Step 2: D-arabino-Hex-3-ulose 6-phosphate <=> D-Fructose 6-phosphate. Reaction R05339.
Step 3: D-Fructose 6-phosphate => D-Fructose 1,6-bisphosphate. ATP + D-Fructose 6-phosphate <=> ADP + D-Fructose 1,6-bisphosphate (R00756, EC 2.7.1.11). Catalysed by 6-phosphofructokinase 1: pfkA (FRW55_02600).
Step 4: D-Fructose 1,6-bisphosphate <=> D-Glyceraldehyde 3-phosphate. D-Fructose 1,6-bisphosphate <=> Glycerone phosphate + D-Glyceraldehyde 3-phosphate (R01068, EC 4.1.2.13). Catalysed by fructose-bisphosphate aldolase, class II: fba (FRW55_00310).

Further reactions
  3-Phospho-D-glyceroyl phosphate <=> D-Glyceraldehyde 3-phosphate. D-Glyceraldehyde 3-phosphate + Orthophosphate + NAD+ <=> 3-Phospho-D-glyceroyl phosphate + NADH + H+ (R01061, EC 1.2.1.12). Catalysed by glyceraldehyde 3-phosphate dehydrogenase (phosphorylating): gap (FRW55_01025).
  D-Erythrose 4-phosphate + Glycerone phosphate => Sedoheptulose 1,7-bisphosphate. Sedoheptulose 1,7-bisphosphate <=> Glycerone phosphate + D-Erythrose 4-phosphate (R01829, EC 4.1.2.13). Catalysed by fructose-bisphosphate aldolase, class II: fba.
  alpha-D-Glucose => alpha-D-Glucose 6-phosphate. ATP + alpha-D-Glucose <=> ADP + alpha-D-Glucose 6-phosphate (R01786, EC 2.7.1.2). Catalysed by glucokinase: FRW55_02410.
  Phosphoenolpyruvate => Pyruvate. ATP + Pyruvate <=> ADP + Phosphoenolpyruvate (R00200, EC 2.7.1.40). Catalysed by pyruvate kinase: pyk (FRW55_02785).
  Glycine => Ammonia. Glycine + Tetrahydrofolate + NAD+ <=> 5,10-Methylenetetrahydrofolate + Ammonia + CO2 + NADH + H+ (R01221, EC 1.4.1.27). Catalysed by dihydrolipoyl dehydrogenase: lpdA (FRW55_00575).
  Dihydrolipoylprotein => Lipoylprotein. Dihydrolipoylprotein + NAD+ <=> Lipoylprotein + NADH + H+ (R03815, EC 1.8.1.4). Catalysed by dihydrolipoyl dehydrogenase: lpdA.
  Pyruvate => Acetyl-CoA. Pyruvate + CoA + NAD+ <=> Acetyl-CoA + CO2 + NADH + H+ (R00209, EC 1.2.1.104). Catalysed by pyruvate dehydrogenase E1 component subunit alpha: pdhA (FRW55_00560); dihydrolipoyl dehydrogenase: lpdA.
  2-Oxoglutarate => Succinyl-CoA. 2-Oxoglutarate + CoA + NAD+ <=> Succinyl-CoA + CO2 + NADH + H+ (R08549, EC 1.2.1.105). Catalysed by dihydrolipoyl dehydrogenase: lpdA.

Modules complete in this genome
  Glycolysis, core module involving three-carbon compounds (M00002)
  Glycolysis (Embden-Meyerhof pathway), glucose => pyruvate (M00001)
